bin.2 (chinnyy/Gapseq_sponge_MAGs): tRNA charging
Organism: an organism or community that the file does not name
5 reactions and 5 genes.

- ATP + L-Cysteine + tRNA(Cys) <-> H+ + PPi + AMP + L-Cysteinyl-tRNA(Cys) in the cytosol. L-Cysteine:tRNA(Cys) ligase (AMP-forming) (EC 6.1.1.16), encoded by contig_16_1385824_1384790.
- L-Glutamine + ATP + tRNA(Gln) <-> H+ + PPi + AMP + Gln-tRNA(Gln) in the cytosol. L-Glutamine:tRNA(Gln) ligase (AMP-forming) (EC 6.1.1.18), encoded by contig_16_120933_122321.
- ATP + L-Threonine + tRNA(Thr) <-> 2 H+ + PPi + AMP + L-Threonyl-tRNA(Thr) in the cytosol. L-Threonine:tRNA(Thr) ligase (AMP-forming) (EC 6.1.1.3), encoded by contig_16_2004309_2002903.
- ATP + L-Tryptophan + tRNA(Trp) -> H+ + PPi + AMP + L-Tryptophanyl-tRNA(Trp) in the cytosol. L-Tryptophan -tRNA(Trp) ligase (AMP-forming) (EC 6.1.1.2), encoded by contig_16_241864_240851.
- ATP + L-Lysine + tRNA(Lys) <-> H+ + PPi + AMP + L-Lysine-tRNA (Lys) in the cytosol. Lysyl-tRNA synthetase (EC 6.1.1.6), encoded by contig_16_1562199_1563623.